A KEGG organism pathway
Organism: Campylobacter jejuni subsp. jejuni 00-2538 (Prokaryotes > Bacteria > Campylobacterota > Campylobacter)
Derived from the reference map by orthology, which does not show that the pathway is active here.

[Reactions]
UDP-N-acetyl-alpha-D-glucosamine => UDP-N-acetyl-3-(1-carboxyvinyl)-D-glucosamine. Phosphoenolpyruvate + UDP-N-acetyl-alpha-D-glucosamine <=> UDP-N-acetyl-3-(1-carboxyvinyl)-D-glucosamine + Orthophosphate (R00660, EC 2.5.1.7). Catalysed by UDP-N-acetylglucosamine 1-carboxyvinyltransferase: N565_00877.
UDP-N-acetyl-3-(1-carboxyvinyl)-D-glucosamine => UDP-N-acetylmuramate. UDP-N-acetylmuramate + NAD+ <=> UDP-N-acetyl-3-(1-carboxyvinyl)-D-glucosamine + NADH + H+ (R03191, EC 1.3.1.98). Catalysed by UDP-N-acetylmuramate dehydrogenase: murB (N565_01704).
UDP-N-acetylmuramate => UDP-N-acetylmuramoyl-L-alanine. ATP + UDP-N-acetylmuramate + L-Alanine <=> ADP + Orthophosphate + UDP-N-acetylmuramoyl-L-alanine (R03193, EC 6.3.2.8). Catalysed by UDP-N-acetylmuramate--alanine ligase: N565_01067.
UDP-N-acetylmuramoyl-L-alanine => UDP-N-acetylmuramoyl-L-alanyl-D-glutamate. ATP + UDP-N-acetylmuramoyl-L-alanine + D-Glutamate <=> ADP + Orthophosphate + UDP-N-acetylmuramoyl-L-alanyl-D-glutamate (R02783, EC 6.3.2.9). Catalysed by UDP-N-acetylmuramoylalanine--D-glutamate ligase: murD (N565_01975).
UDP-N-acetylmuramoyl-L-alanyl-gamma-D-glutamyl-L-lysine + D-Alanyl-D-alanine => UDPMurNAc(oyl-L-Ala-D-gamma-Glu-L-Lys-D-Ala-D-Ala). ATP + UDP-N-acetylmuramoyl-L-alanyl-gamma-D-glutamyl-L-lysine + D-Alanyl-D-alanine <=> ADP + Orthophosphate + UDPMurNAc(oyl-L-Ala-D-gamma-Glu-L-Lys-D-Ala-D-Ala) (R04573, EC 6.3.2.10). Catalysed by UDP-N-acetylmuramoyl-tripeptide--D-alanyl-D-alanine ligase: N565_00818.
UDPMurNAc(oyl-L-Ala-D-gamma-Glu-L-Lys-D-Ala-D-Ala) + di-trans,poly-cis-Undecaprenyl phosphate => MurAc(oyl-L-Ala-D-gamma-Glu-L-Lys-D-Ala-D-Ala)-diphospho-undecaprenol. UDPMurNAc(oyl-L-Ala-D-gamma-Glu-L-Lys-D-Ala-D-Ala) + di-trans,poly-cis-Undecaprenyl phosphate <=> UMP + MurAc(oyl-L-Ala-D-gamma-Glu-L-Lys-D-Ala-D-Ala)-diphospho-undecaprenol (R05629, EC 2.7.8.13). Catalysed by phospho-N-acetylmuramoyl-pentapeptide-transferase: N565_00465.
MurAc(oyl-L-Ala-D-gamma-Glu-L-Lys-D-Ala-D-Ala)-diphospho-undecaprenol => Undecaprenyl-diphospho-N-acetylmuramoyl-(N-acetylglucosamine)-L-alanyl-gamma-D-glutamyl-L-lysyl-D-alanyl-D-alanine. MurAc(oyl-L-Ala-D-gamma-Glu-L-Lys-D-Ala-D-Ala)-diphospho-undecaprenol + UDP-N-acetyl-alpha-D-glucosamine <=> Undecaprenyl-diphospho-N-acetylmuramoyl-(N-acetylglucosamine)-L-alanyl-gamma-D-glutamyl-L-lysyl-D-alanyl-D-alanine + UDP (R05662, EC 2.4.1.227). Catalysed by UDP-N-acetylglucosamine--N-acetylmuramyl-(pentapeptide) pyrophosphoryl-undecaprenol N-acetylglucosamine transferase: N565_01052.
UDP-N-acetylmuramoyl-L-alanyl-D-glutamate => UDP-N-acetylmuramoyl-L-alanyl-gamma-D-glutamyl-meso-2,6-diaminopimelate. ATP + UDP-N-acetylmuramoyl-L-alanyl-D-glutamate + meso-2,6-Diaminoheptanedioate <=> ADP + Orthophosphate + UDP-N-acetylmuramoyl-L-alanyl-gamma-D-glutamyl-meso-2,6-diaminopimelate (R02788, EC 6.3.2.13). Catalysed by UDP-N-acetylmuramoyl-L-alanyl-D-glutamate--2,6-diaminopimelate ligase: N565_01666.
UDP-N-acetylmuramoyl-L-alanyl-gamma-D-glutamyl-meso-2,6-diaminopimelate + D-Alanyl-D-alanine => UDP-N-acetylmuramoyl-L-alanyl-D-glutamyl-6-carboxy-L-lysyl-D-alanyl-D-alanine. ATP + UDP-N-acetylmuramoyl-L-alanyl-gamma-D-glutamyl-meso-2,6-diaminopimelate + D-Alanyl-D-alanine <=> ADP + Orthophosphate + UDP-N-acetylmuramoyl-L-alanyl-D-glutamyl-6-carboxy-L-lysyl-D-alanyl-D-alanine (R04617, EC 6.3.2.10). Catalysed by UDP-N-acetylmuramoyl-tripeptide--D-alanyl-D-alanine ligase: N565_00818.
UDP-N-acetylmuramoyl-L-alanyl-D-glutamyl-6-carboxy-L-lysyl-D-alanyl-D-alanine + di-trans,poly-cis-Undecaprenyl phosphate => Undecaprenyl-diphospho-N-acetylmuramoyl-L-alanyl-D-glutamyl-meso-2,6-diaminopimeloyl-D-alanyl-D-alanine. UDP-N-acetylmuramoyl-L-alanyl-D-glutamyl-6-carboxy-L-lysyl-D-alanyl-D-alanine + di-trans,poly-cis-Undecaprenyl phosphate <=> UMP + Undecaprenyl-diphospho-N-acetylmuramoyl-L-alanyl-D-glutamyl-meso-2,6-diaminopimeloyl-D-alanyl-D-alanine (R05630, EC 2.7.8.13). Catalysed by phospho-N-acetylmuramoyl-pentapeptide-transferase: N565_00465.
Undecaprenyl-diphospho-N-acetylmuramoyl-L-alanyl-D-glutamyl-meso-2,6-diaminopimeloyl-D-alanyl-D-alanine => Undecaprenyl-diphospho-N-acetylmuramoyl-(N-acetylglucosamine)-L-alanyl-D-glutamyl-meso-2,6-diaminopimeloyl-D-alanyl-D-alanine. Undecaprenyl-diphospho-N-acetylmuramoyl-L-alanyl-D-glutamyl-meso-2,6-diaminopimeloyl-D-alanyl-D-alanine + UDP-N-acetyl-alpha-D-glucosamine <=> Undecaprenyl-diphospho-N-acetylmuramoyl-(N-acetylglucosamine)-L-alanyl-D-glutamyl-meso-2,6-diaminopimeloyl-D-alanyl-D-alanine + UDP (R05032, EC 2.4.1.227). Catalysed by UDP-N-acetylglucosamine--N-acetylmuramyl-(pentapeptide) pyrophosphoryl-undecaprenol N-acetylglucosamine transferase: N565_01052.
UDP-N-acetyl-3-(1-carboxyvinyl)-D-glucosamine => UDP-N-acetylmuramate. UDP-N-acetylmuramate + NADP+ <=> UDP-N-acetyl-3-(1-carboxyvinyl)-D-glucosamine + NADPH + H+ (R03192, EC 1.3.1.98). Catalysed by UDP-N-acetylmuramate dehydrogenase: murB.
D-Alanine <=> D-Alanyl-D-alanine. ATP + 2 D-Alanine <=> ADP + Orthophosphate + D-Alanyl-D-alanine (R01150, EC 6.3.2.4). Catalysed by D-alanine-D-alanine ligase: N565_00821.
trans,trans-Farnesyl diphosphate => di-trans,poly-cis-Undecaprenyl diphosphate. trans,trans-Farnesyl diphosphate + 8 Isopentenyl diphosphate <=> di-trans,poly-cis-Undecaprenyl diphosphate + 8 Diphosphate (R06447, EC 2.5.1.31). Catalysed by undecaprenyl diphosphate synthase: N565_00845.
di-trans,poly-cis-Undecaprenyl diphosphate => di-trans,poly-cis-Undecaprenyl phosphate. di-trans,poly-cis-Undecaprenyl diphosphate + H2O <=> di-trans,poly-cis-Undecaprenyl phosphate + Orthophosphate (R05627, EC 3.6.1.27). Catalysed by undecaprenyl-diphosphatase: N565_00192.

[Other genes on the map]
N565_00543: penicillin-binding protein [K05366; EC 2.4.99.28, 3.4.16.4]
N565_00686: penicillin-binding protein [K05515; EC 3.4.16.4]
N565_00559: penicillin-binding protein [K03587; EC 3.4.16.4]

Name of this pathway: Peptidoglycan biosynthesis - Campylobacter jejuni subsp. jejuni 00-2538
KEGG pathway cjeu00550
Class: Metabolism > Glycan biosynthesis and metabolism
